Cardiolipin Biosynthesis CL(11:0/18:0/i-24:0/25:0) (SMP0185248)

Organism: Homo sapiens
Category: Metabolite Pathway / Metabolic

Summary:
Cardiolipin (CL) is an important component of the inner mitochondrial membrane where it constitutes about 20% of the total lipid composition. It is essential for the optimal function of numerous enzymes that are involved in mitochondrial energy metabolism (Wikipedia). Cardiolipin biosynthesis occurs mainly in the mitochondria, but there also exists an alternative synthesis route for CDP-diacylglycerol that takes place in the endoplasmic reticulum. This second route may supplement this pathway. All membrane-localized enzymes are coloured dark green in the image. First, dihydroxyacetone phosphate (or glycerone phosphate) from glycolysis is used by the cytosolic enzyme glycerol-3-phosphate dehydrogenase [NAD(+)] to synthesize sn-glycerol 3-phosphate. Second, the mitochondrial outer membrane enzyme glycerol-3-phosphate acyltransferase esterifies an acyl-group to the sn-1 position of sn-glycerol 3-phosphate to form 1-acyl-sn-glycerol 3-phosphate (lysophosphatidic acid or LPA). Third, the enzyme 1-acyl-sn-glycerol-3-phosphate acyltransferase converts LPA into phosphatidic acid (PA or 1,2-diacyl-sn-glycerol 3-phosphate) by esterifying an acyl-group to the sn-2 position of the glycerol backbone. PA is then transferred to the inner mitochondrial membrane to continue cardiolipin synthesis. Fourth, magnesium-dependent phosphatidate cytidylyltransferase catalyzes the conversion of PA into CDP-diacylglycerol. Fifth, CDP-diacylglycerol--glycerol-3-phosphate 3-phosphatidyltransferase synthesizes phosphatidylglycerophosphate (PGP). Sixth, phosphatidylglycerophosphatase and protein-tyrosine phosphatase dephosphorylates PGP to form phosphatidylglycerol (PG). Last, cardiolipin synthase catalyzes the synthesis of cardiolipin by transferring a phosphatidyl group from a second CDP-diacylglycerol to PG. It requires a divalent metal cation cofactor.

References:
PMID 16678169, PMID 21173190, PMID 22409430, PMID 18238778, PMID 16460752, PMID 24549054, PMID 7772607, PMID 14702039, PMID 17974005